One subsystem of Lactobacillus fuchuensis DSM 14340 = JCM 11249 (Tjmoutinho/Lactobacillus), a genome-scale metabolic model of Latilactobacillus fuchuensis DSM 14340 = JCM 11249: 4 reactions and 5 genes.
The model file names no subsystems; reactions are grouped by the subsystem or pathway that their identifiers have in BiGG, VMH, KEGG or MetaCyc, so a group may be only a fragment of its pathway.

1. Palmitoyl-CoA:retinol O-acyltransferase, EC 2.3.1.76
   Palmitoyl-CoA + Retinol <-> CoA + Retinol palmitate  (cytosol)
   Genes: 1423747_._3_._peg_._1131

2. Acyl-CoA:retinol O-acyltransferase, EC 2.3.1.76
   Retinol + Acyl-CoA <-> CoA + H+ + Retinyl ester  (cytosol)
   Genes: 1423747_._3_._peg_._1131

3. Retinol:NAD+ oxidoreductase, EC 1.1.1.1, 1.1.1.105
   NAD + Retinol <-> NADH + H+ + Retinal  (cytosol)
   Genes: 1423747_._3_._peg_._1473 or 1423747_._3_._peg_._4 or 1423747_._3_._peg_._432 or 1423747_._3_._peg_._611

4. Palmitoyl-CoA:retinol O-acyltransferase, EC 2.3.1.76
   Palmitoyl-CoA + 11-cis-Retinol <-> CoA + 11-cis-Retinyl palmitate  (cytosol)
   Genes: 1423747_._3_._peg_._1131

Subsystem: Retinol metabolism